Phosphatidylethanolamine Biosynthesis PE(20:5(6E,8Z,11Z,14Z,17Z)-OH(5)/15:0) (SMP0127519, PW129138)

Organism: Homo sapiens
Category: Metabolite Pathway / Metabolic

Reactions among these elements
1. Ethanolamine + Adenosine triphosphate => O-Phosphoethanolamine + Adenosine diphosphate + Hydrogen Ion; enzyme: Choline/ethanolamine kinase (CHKA)
2. Cytidine triphosphate + O-Phosphoethanolamine => Pyrophosphate + CDP-ethanolamine; enzyme: Ethanolamine-phosphate cytidylyltransferase (PCYT2)

Proteins
Choline/ethanolamine kinase (CHKB, Q9Y259); Ethanolamine-phosphate cytidylyltransferase (PCYT2, Q99447); PhosphatidylSerine SYnthase; Choline/EthanolaminePhosphoTransferase

Genes in the diagram
CHKA, PTDSS1, PISD, CEPT1

Metabolites
Adenosine diphosphate; Adenosine triphosphate; Carbon dioxide; CDP-ethanolamine; Choline; Cytidine monophosphate; Cytidine triphosphate; Ethanolamine; Hydrogen Ion; L-Serine; O-Phosphoethanolamine; Phosphatidylcholine; Pyrophosphate

Description
Phosphatidylethanolamines (PE) are a class of phospholipids that incorporate a phosphoric acid headgroup into a diacylglycerol backbone. They are the second most abundant phospholipid in eukaryotic cell membranes, and contrary to phosphatidylcholine, it is concentrated with phosphatidylserine in the cell membrane's inner leaflet. In Homo sapiens, there exist two phosphatidylethanolamine biosynthesis pathways. In the visualization, all enzymes that are dark green in colour are membrane-localized. The first pathway synthesizes phosphatidylethanolamine from ethanolamine via the Kennedy pathway. First, the cytosol-localized enzyme choline/ethanolamine kinase catalyzes the conversion of choline into phosphocholine. Second, choline-phosphate cytidylyltransferase, localized to the endoplasmic reticulum membrane, catalyzes the conversion of phosphocholine to CDP-choline. Last, choline/ethanolaminephosphotransferase catalyzes phosphatidylcholine biosynthesis from CDP-choline. It requires either magnesium or manganese ions as cofactors. Phosphatidylethanolamine is also synthesized from phosphatidylserine at the mitochondrial inner membrane by phosphatidylserine decarboxylase. Phosphatidylserine, itself, is synthesized using a base-exchange reaction with phosphatidylcholine. This reaction is catalyzed by phosphatidylserine synthase which is located in the endoplasmic reticulum membrane.

References
PMID 22791820, PMID 10893425, PMID 19915674, PMID 1618328, PMID 16554811, PMID 15489334, PMID 9083101, PMID 14702039